Cardiolipin Biosynthesis CL(16:0/20:3(11Z,14Z,17Z)/22:6(4Z,7Z,10Z,13Z,16Z,19Z)/22:5(4Z,7Z,10Z,13Z,16Z)) (SMP0207375)

Organism: Homo sapiens
Category: Metabolite Pathway / Metabolic

Reactions among these elements
1. Dihydroxyacetone phosphate + NADH => Glycerol 3-phosphate + NAD; catalyst: Glycerol-3-phosphate dehydrogenase [NAD(+)], cytoplasmic (GPD1)

Proteins
Glycerol-3-phosphate dehydrogenase [NAD(+)], cytoplasmic (GPD1, P21695); 1-Acyl-sn-glycerol-3-phosphate acyltransferase epsilon (AGPAT5, Q9NUQ2); Phosphatidate cytidylyltransferase 2 (CDS2, O95674); CDP-diacylglycerol--glycerol-3-phosphate 3-phosphatidyltransferase, mitochondrial (PGS1, Q32NB8); Phosphatidylglycerophosphatase and protein-tyrosine phosphatase 1 (PTPMT1, Q8WUK0); Cardiolipin synthase (CRLS1, Q9UJA2); Glycerol-3-phosphate acyltransferase

Genes in the diagram
GPAM

Metabolites
CDP-DG(22:6(4Z,7Z,10Z,13Z,16Z,19Z)/22:5(4Z,7Z,10Z,13Z,16Z)); Coenzyme A; Cytidine monophosphate; Cytidine triphosphate; Dihydroxyacetone phosphate; Eicosatrienoyl-CoA; Glycerol 3-phosphate; Hydrogen Ion; LysoPA(16:0/0:0); NAD; NADH; PG(16:0/16:0); Phosphate; Pyrophosphate; Water

Summary
Cardiolipin (CL) is an important component of the inner mitochondrial membrane where it constitutes about 20% of the total lipid composition. It is essential for the optimal function of numerous enzymes that are involved in mitochondrial energy metabolism (Wikipedia). Cardiolipin biosynthesis occurs mainly in the mitochondria, but there also exists an alternative synthesis route for CDP-diacylglycerol that takes place in the endoplasmic reticulum. This second route may supplement this pathway. All membrane-localized enzymes are coloured dark green in the image. First, dihydroxyacetone phosphate (or glycerone phosphate) from glycolysis is used by the cytosolic enzyme glycerol-3-phosphate dehydrogenase [NAD(+)] to synthesize sn-glycerol 3-phosphate. Second, the mitochondrial outer membrane enzyme glycerol-3-phosphate acyltransferase esterifies an acyl-group to the sn-1 position of sn-glycerol 3-phosphate to form 1-acyl-sn-glycerol 3-phosphate (lysophosphatidic acid or LPA). Third, the enzyme 1-acyl-sn-glycerol-3-phosphate acyltransferase converts LPA into phosphatidic acid (PA or 1,2-diacyl-sn-glycerol 3-phosphate) by esterifying an acyl-group to the sn-2 position of the glycerol backbone. PA is then transferred to the inner mitochondrial membrane to continue cardiolipin synthesis. Fourth, magnesium-dependent phosphatidate cytidylyltransferase catalyzes the conversion of PA into CDP-diacylglycerol. Fifth, CDP-diacylglycerol--glycerol-3-phosphate 3-phosphatidyltransferase synthesizes phosphatidylglycerophosphate (PGP). Sixth, phosphatidylglycerophosphatase and protein-tyrosine phosphatase dephosphorylates PGP to form phosphatidylglycerol (PG). Last, cardiolipin synthase catalyzes the synthesis of cardiolipin by transferring a phosphatidyl group from a second CDP-diacylglycerol to PG. It requires a divalent metal cation cofactor.

References
PMID 16678169, PMID 21173190, PMID 22409430, PMID 18238778, PMID 16460752, PMID 24549054, PMID 7772607, PMID 14702039, PMID 17974005